D-galactose degradation I (Leloir pathway) in an organism or community that the file does not name
Subsystem of output_orthofinder_from_UTI89 (PaulineGHG/aucomana), a genome-scale metabolic model of an organism or community that the file does not name. It holds 4 reactions and 7 genes.

reaction | equation | compartment | EC | gene rule | PMID
aldose 1-epimerase | β-D-galactopyranose <-> α-D-galactopyranose | cytosol | - | ECIAI1_0724 | -
galactokinase | α-D-galactopyranose + ATP <-> H+ + α-D-galactose 1-phosphate + ADP | cytosol | - | (ECIAI1_2120) or (ECIAI1_0725) | -
phosphoglucomutase | α-D-glucopyranose 1-phosphate <-> D-glucopyranose 6-phosphate | cytosol | - | ECIAI1_0667 | -
UDP-galactose-4-epimerase | UDP-α-D-glucose <-> UDP-α-D-galactose | cytosol | - | ECIAI1_2111 and ECIAI1_2117 and ECIAI1_0727 | -